# Cardiolipin Biosynthesis CL(8:0/i-14:0/15:0/i-24:0) (SMP0386471)

Organism: Homo sapiens
Category: Metabolite Pathway / Metabolic

## Summary
Cardiolipin (CL) is an important component of the inner mitochondrial membrane where it constitutes about 20% of the total lipid composition. It is essential for the optimal function of numerous enzymes that are involved in mitochondrial energy metabolism (Wikipedia). Cardiolipin biosynthesis occurs mainly in the mitochondria, but there also exists an alternative synthesis route for CDP-diacylglycerol that takes place in the endoplasmic reticulum. This second route may supplement this pathway. All membrane-localized enzymes are coloured dark green in the image. First, dihydroxyacetone phosphate (or glycerone phosphate) from glycolysis is used by the cytosolic enzyme glycerol-3-phosphate dehydrogenase [NAD(+)] to synthesize sn-glycerol 3-phosphate. Second, the mitochondrial outer membrane enzyme glycerol-3-phosphate acyltransferase esterifies an acyl-group to the sn-1 position of sn-glycerol 3-phosphate to form 1-acyl-sn-glycerol 3-phosphate (lysophosphatidic acid or LPA). Third, the enzyme 1-acyl-sn-glycerol-3-phosphate acyltransferase converts LPA into phosphatidic acid (PA or 1,2-diacyl-sn-glycerol 3-phosphate) by esterifying an acyl-group to the sn-2 position of the glycerol backbone. PA is then transferred to the inner mitochondrial membrane to continue cardiolipin synthesis. Fourth, magnesium-dependent phosphatidate cytidylyltransferase catalyzes the conversion of PA into CDP-diacylglycerol. Fifth, CDP-diacylglycerol--glycerol-3-phosphate 3-phosphatidyltransferase synthesizes phosphatidylglycerophosphate (PGP). Sixth, phosphatidylglycerophosphatase and protein-tyrosine phosphatase dephosphorylates PGP to form phosphatidylglycerol (PG). Last, cardiolipin synthase catalyzes the synthesis of cardiolipin by transferring a phosphatidyl group from a second CDP-diacylglycerol to PG. It requires a divalent metal cation cofactor.

## Reactions among these elements
1. Dihydroxyacetone phosphate + NADH => Glycerol 3-phosphate + NAD; enzyme: Glycerol-3-phosphate dehydrogenase [NAD(+)], cytoplasmic (GPD1)
2. Octanoyl-CoA + Glycerol 3-phosphate => Coenzyme A + LysoPA(8:0/0:0); enzyme: Glycerol-3-phosphate acyltransferase (GPAM)
3. LysoPA(8:0/0:0) + Isotetradecanoyl-CoA => Coenzyme A + PA(8:0/i-14:0); enzyme: 1-Acyl-sn-glycerol-3-phosphate acyltransferase epsilon

## Proteins
Glycerol-3-phosphate dehydrogenase [NAD(+)], cytoplasmic (GPD1, P21695); 1-Acyl-sn-glycerol-3-phosphate acyltransferase epsilon (AGPAT5, Q9NUQ2); Phosphatidate cytidylyltransferase 2 (CDS2, O95674); CDP-diacylglycerol--glycerol-3-phosphate 3-phosphatidyltransferase, mitochondrial (PGS1, Q32NB8); Phosphatidylglycerophosphatase and protein-tyrosine phosphatase 1 (PTPMT1, Q8WUK0); Cardiolipin synthase (CRLS1, Q9UJA2); Glycerol-3-phosphate acyltransferase

## Genes in the diagram
GPAM

## Metabolites
Coenzyme A; Cytidine monophosphate; Cytidine triphosphate; Dihydroxyacetone phosphate; Glycerol 3-phosphate; Hydrogen Ion; Isotetradecanoyl-CoA; LysoPA(8:0/0:0); NAD; NADH; Octanoyl-CoA; PA(8:0/i-14:0); PG(16:0/16:0); Phosphate; Pyrophosphate; Water

## References
PMID 16678169, PMID 21173190, PMID 22409430, PMID 16460752, PMID 24549054, PMID 7772607, PMID 14702039, PMID 17974005